One subsystem of AGORA2 Leuconostoc mesenteroides subsp mesenteroides J18, a genome-scale metabolic model of Leuconostoc mesenteroides subsp mesenteroides J18, version 2.01: 3 reactions and 5 genes.
Reactions are grouped by the subsystem they have in other AGORA2 strains.

reaction | equation | compartment | EC | gene rule | PMID
NG,NG-Dimethyl-L-arginine dimethylamidohydrolase | NG,NG-Dimethyl-L-arginine + H2O <-> L-citrulline + Dimethylamine | cytoplasm | 3.5.3.18 | MI1_RS03975 | -
triphosphoribosyl-dephospho-CoA synthase | ATP + Dephospho-CoA + H+ <-> Adenine + 2-(5-triphosphoribosyl)-3-dephospho-CoA | cytoplasm | - | WP_002815112.1 or MI1_RS06160 or MI1_RS06500 | -
Peptide-methionine thioredoxin-disulfide S-oxidoreductase | H2O + Peptide-L-methionine + Oxidized thioredoxin <-> Peptide-L-methionine (R)-S-oxide + Reduced thioredoxin | cytoplasm | - | MI1_RS06900 | -

Subsystem: Others